One subsystem of The Consensus Genome-Scale Metabolic Model of Yeast (hongzhonglu/digital_cell_course), a genome-scale metabolic model of Saccharomyces cerevisiae S288C: 9 reactions and 4 genes.

1. 3-dehydrosphinganine reductase, EC 1.1.1.102
   3-ketosphinganine + H+ + NADPH -> NADP(+) + sphinganine  (endoplasmic reticulum)
   Genes: TSC10
   Evidence: PMID 18296751, 9804843
   Note: model.S(602,36) curated (PR #222)

2. dihydroceramidase, EC 3.5.1.-
   lignoceric acid + sphinganine <-> ceramide-1 (C24) + H2O  (endoplasmic reticulum)
   Genes: YDC1
   Evidence: PMID 10900202, 18296751
   Note: model.S(611,297) curated (PR #222)

3. dihydroceramidase, EC 3.5.1.-
   cerotic acid + sphinganine <-> ceramide-1 (C26) + H2O  (endoplasmic reticulum)
   Genes: YDC1
   Evidence: PMID 10900202, 18296751
   Note: model.S(611,298) curated (PR #222)

4. dihydroceramidase, EC 3.5.1.-
   ceramide-2 (C24) + H2O -> lignoceric acid + phytosphingosine  (endoplasmic reticulum)
   Genes: YDC1
   Evidence: PMID 10900202, 18296751
   Note: model.S(611,299) curated (PR #222)

5. dihydroceramidase, EC 3.5.1.-
   ceramide-2 (C26) + H2O -> cerotic acid + phytosphingosine  (endoplasmic reticulum)
   Genes: YDC1
   Evidence: PMID 10900202, 18296751
   Note: model.S(611,300) curated (PR #222)

6. Phytosphingosine phosphate lyase, EC 4.1.2.27
   phytosphingosine 1-phosphate -> 2-hydroxyhexadecanal + O-phosphoethanolamine  (endoplasmic reticulum)
   Genes: DPL1
   Evidence: PMID 18296751, 9334171

7. sphinganine phosphate lyase, EC 4.1.2.27
   sphinganine 1-phosphate -> hexadecanal + O-phosphoethanolamine  (endoplasmic reticulum)
   Genes: DPL1
   Evidence: PMID 18296751, 9334171

8. 2-Propyn-1-al:NAD+ oxidoreductase, EC 1.2.1.3
   H2O + NAD + 2-Propynal <-> 2 H+ + NADH + Propynoate  (cytoplasm)
   Genes: HFD1
   Note: added after new annotation (PR #142)

9. 3alpha,7alpha-Dihydroxy-5beta-cholestan-26-al:NAD+ oxidoreductase, EC 1.2.1.3
   H2O + NAD + 3alpha,7alpha-Dihydroxy-5beta-cholestan-26-al <-> 2 H+ + NADH + 3alpha,7alpha-Dihydroxy-5beta-cholestanate  (cytoplasm)
   Genes: HFD1
   Note: added after new annotation (PR #142)

Genes: TSC10, YDC1, DPL1, HFD1

Subsystem: Sphingolipid metabolism